AGORA2 Escherichia coli HS: Pyruvate metabolism
Organism: Escherichia coli HS
33 reactions and 69 genes.

- (3S)-citramalyl-CoA(5-) <-> H2O + itaconyl-CoA(5-) in the cytosol. L-Citramalyl-CoA hydro-lyase, encoded by ECHS_RS19235.
- Aminoacetaldehyde + H2O + NAD+ <-> Glycine + 2 H+ + NADH in the cytosol. aldehyde dehydrogenase (aminoacetaldehyde, nad[c]) (EC 1.2.1.3), encoded by WP_000183976.1 or WP_000153502.1 or WP_001075673.1 or WP_000115916.1 or WP_000138627.1.
- (R)-Acetoin <-> (S)-Acetoin in the cytosol. (R)-Acetoin racemase, encoded by ECHS_RS17640 or WP_000816280.1.
- CO2 + NADH + Succinyl-CoA -> 2-Oxoglutarate + CoA + NAD+ in the cytosol. 2-Oxogluterate synthase (EC 1.2.4.2, 1.8.1.4, 2.3.1.61), encoded by ECHS_RS03785 or ECHS_RS03790.
- D-Glyceraldehyde + H+ + NADH <-> Glycerol + NAD+ in the cytosol. alcohol dehydrogenase (glycerol) (EC 1.1.1.1), encoded by WP_001058802.1 or ECHS_RS20205 or ECHS_RS22275 or ECHS_RS01970 or WP_000855625.1 or ECHS_RS18690 or ECHS_RS07715 or ECHS_RS06645 or WP_001349988.1.
- H2O + (S)-lactaldehyde + NAD+ -> 2 H+ + L-lactate + NADH in the cytosol. Lactaldehyde Dehydrogenase (EC 1.2.1.22), encoded by ECHS_RS18685 or ECHS_RS07405.
- L-lactate -> Acetaldehyde + Formate in the cytosol. S lactate acetaldehyde lyase formate forming, encoded by ECHS_RS22750.
- Acetaldehyde + CoA + NAD+ <-> Acetyl-CoA + H+ + NADH in the cytosol. acetaldehyde dehydrogenase (acetylating) (EC 1.2.1.10), encoded by ECHS_RS12775 or ECHS_RS06645 or WP_000044314.1.
- Acetyl-CoA + Carboxybiotin-carboxyl-carrier protein -> Holocarboxylase (biotin covalent bound to Lys residue of apoC) + Malonyl-CoA in the cytosol. Acetyl-CoA:carbon-dioxide ligase (ADP-forming) (EC 6.4.1.2), encoded by ECHS_RS00930 and ECHS_RS12205.
- Acetyl-CoA + CO2 + Reduced ferredoxin <-> CoA + Oxidized ferredoxin + H+ + Pyruvate in the cytosol. Pyruvate-flavodoxin oxidoreductase (EC 1.2.7.-) (EC 1.2.7.1), encoded by ECHS_RS07235.
- Propanal + Pyruvate <-> 4-Hydroxy-2-oxohexanoate in the cytosol. 4-hydroxy-2-oxohexanoate pyruvate-lyase (propanal-forming), encoded by ECHS_RS02095 or WP_001013492.1.
- D-lactate + NAD+ <-> H+ + NADH + Pyruvate in the cytosol. D-Lactate Dehydrogenase (EC 1.1.1.28), encoded by (ECHS_RS11245 or WP_000097392.1 or ECHS_RS07250) or (ECHS_RS11245 or WP_000097392.1 or ECHS_RS07250).
- CoA + Pyruvate -> Acetyl-CoA + Formate in the cytosol. pyruvate formate lyase (EC 2.3.1.54), encoded by (ECHS_RS16285 or ECHS_RS04315 or ECHS_RS20585) or (ECHS_RS04935 or ECHS_RS04320 or ECHS_RS20590).
- Acetyl-CoA + phosphate <-> Acetyl phosphate + CoA in the cytosol. phosphotransacetylase (EC 2.3.1.8), encoded by WP_000086722.1 or ECHS_RS12110.
- Acetate + ATP <-> Acetyl phosphate + ADP in the cytosol. acetate kinase (EC 2.7.2.1), encoded by (WP_000095707.1 or ECHS_RS12105 or ECHS_RS16290) or (ECHS_RS16290 or WP_001295545.1).
- Acetyl phosphate + H2O -> Acetate + H+ + phosphate in the cytosol. acylphosphatase (2) (EC 3.6.1.7), encoded by ECHS_RS05285.
- Acetate + Diphosphate -> Acetyl phosphate + phosphate in the cytosol. Pyrophosphate:acetate phosphotransferase, encoded by ECHS_RS01935 or WP_000661610.1 or ECHS_RS02925 or WP_000855388.1.
- Formate + H+ -> CO2 + Hydrogen in the cytosol. Formate-hydrogen lyase (EC 1.2.1.2, 1.12.1.2), no gene assigned.
- H2O + Pyruvate + Ubiquinone-8 -> Acetate + CO2 + Ubiquinol-8 in the cytosol. pyruvate oxidase (EC 1.2.2.2), encoded by ECHS_RS04775.
- H+ + O2 + phosphate + Pyruvate -> Acetyl phosphate + CO2 + Hydrogen peroxide in the cytosol. pyruvate oxidase (EC 1.2.3.3), encoded by WP_000815362.1.
- 2 Ferricytochrome c + L-lactate -> 2 Ferrocytochrome C + 2 H+ + Pyruvate in the cytosol. L-Lactate dehydrogenase, irreversible, encoded by ECHS_RS18795.
- L-lactate + Ubiquinone-8 -> Pyruvate + Ubiquinol-8 in the cytosol. L-Lactate dehydrogenase (ubiquinone) (EC 1.1.2.3), encoded by ECHS_RS18795.
- L-lactate + Menaquinone 8 -> Menaquinol 8 + Pyruvate in the cytosol. L-Lactate dehydrogenase (menaquinone) (EC 1.1.2.3), encoded by ECHS_RS18795.
- glycolaldehyde + H+ + NADH <-> 1,2-Ethanediol + NAD+ in the cytosol. Lactaldehyde reductase (glycolaldehyde), encoded by ECHS_RS14505 or WP_000013593.1.
- L-malate + NADP+ -> CO2 + NADPH + Pyruvate in the cytosol. Malic Enzyme (NADP) (EC 1.1.1.40), encoded by ECHS_RS12815 or WP_000342644.1.
- glycerone + Phosphoenolpyruvate -> Dihydroxyacetone phosphate + Pyruvate in the cytosol. Dihydroxyacetone phosphotransferase (EC 2.7.1.121), encoded by ECHS_RS06405 or ECHS_RS06405 or ECHS_RS06405 or ECHS_RS06410 or ECHS_RS06405 or ECHS_RS06415.
- Dihydroxyacetone phosphate -> methylglyoxal + phosphate in the cytosol. Methylglyoxal Synthase (EC 4.2.3.3), encoded by WP_000424181.1 or ECHS_RS05255.
- Reduced glutathione + methylglyoxal -> (R)-S-lactoylglutathionate(1-) in the cytosol. Lactoylglutathione Lyase (EC 4.4.1.5), encoded by ECHS_RS08580 or WP_001237796.1.
- H2O + (R)-S-lactoylglutathionate(1-) -> Reduced glutathione + H+ + D-lactate in the cytosol. Hydroxyacylglutathione Hydrolase (EC 3.1.2.6), encoded by ECHS_RS01075 or WP_001052750.1.
- 2 Ferricytochrome c + D-lactate -> 2 Ferrocytochrome C + 2 H+ + Pyruvate in the cytosol. D-Lactate dehydrogenase irreversible (EC 1.1.2.4, 1.1.2.5), encoded by ECHS_RS11245 or ECHS_RS07250 or WP_000097392.1.
- D-lactate + Ubiquinone-8 -> Pyruvate + Ubiquinol-8 in the cytosol. D-lactate dehydrogenase (EC 1.1.2.4), encoded by ECHS_RS11245 or WP_000097392.1 or ECHS_RS07250.
- CO2 + H2O + Phosphoenolpyruvate -> H+ + Oxaloacetate + phosphate in the cytosol. phosphoenolpyruvate carboxylase (EC 4.1.1.31), encoded by ECHS_RS20610 or WP_001005579.1.
- Oxaloacetate + Diphosphate -> CO2 + Phosphoenolpyruvate + phosphate in the cytosol. Pyrophosphate:oxaloacetate carboxy-lyase (transphosphorylating), encoded by ECHS_RS15190 or WP_000122080.1.